Cardiolipin Biosynthesis CL(10:0/14:1(11Z)/22:1(11Z)/24:1(9Z)) (SMP0003685, PW004483)

Organism: Saccharomyces cerevisiae
Category: Metabolite Pathway / Metabolic

Summary:
The biosynthesis of cardiolipin (CL) begins in the endoplasmic reticulum. Glycerone phosphate interacts with an NADPH resulting in the release of NADP and glycerol 3-phosphate. Glycerol 3-phosphate reacts with glycerol-3-phosphate O-acyltransferase resulting in the release of 1-acyl-sn-glycerol 3-phosphate (lysophosphatidic acid or LysoPA). The resulting compound reacts with an acyl-CoA via lysophosphatidate acyltransferase, resulting in the release of a phosphatidic acid (PA or 1,2-diacyl-sn-glycerol 3-phosphate). Phosphatidic acid is transported to the mitochondrial outer membrane. Once in, it gets transported into the mitochondrial inner membrane. The phosphatidic acid reacts with cytidine triphosphate through a phosphatidate cytidyltransferase resulting in the release of a CDP-diacylglycerol (CDP-DG). The resulting compound reacts with a glycerol 3-phosphate through a CDP-diacylglycerol-glycerol-3-phosphate 3-phosphatidyltransferase resulting in the release of cytidine monophosphate and phosphatidylglycerophosphate (PGP). PGP reacts with phosphatidylglycerophosphatase GEP4 resulting in the release of phosphatidylglycerol (PG). PG reacts with a CDP-DG through a cardiolipin synthase resulting in the release of CL and cytidine monophosphate. Cardiolipin remodelling begins with the removal of an acyl chain to form 1-monolysocardiolipin (1-MLCL) via the lipase Cld1p. This is followed by the enzyme Taz1p transferring an acyl chain from a phospholipid (e.g. phosphatidylcholine) to reform cardiolipin.

Steps:
1. Hydrogen Ion + Glycerone phosphate + NADPH => NADP + Glycerol 3-phosphate
2. (2E)-Hexadecenoyl-CoA + Glycerol 3-phosphate => Coenzyme A + 1-palmitoylglycerol 3-phosphate; catalyst: Glycerol-3-phosphate O-acyltransferase (GPT2, SCT1)
3. Palmityl-CoA + 1-palmitoylglycerol 3-phosphate => Coenzyme A + PA(10:0/14:1(11Z)); catalyst: oleoyl-CoA: lysophosphatidate acyltransferase (LOA1, ALE1, TGL4, SLC1, TGL5)
4. Transport: PA(10:0/14:1(11Z)) [Endoplasmic Reticulum] => PA(10:0/14:1(11Z)) [Mitochondrial Outer Membrane]; transporter: ERMES COMPLEX (MMM1, MDM12, MDM10, MDM34)
5. Transport: PA(10:0/14:1(11Z)) [Mitochondrial Outer Membrane] => PA(10:0/14:1(11Z)) [Inner Membrane]; transporter: Ups1/Mdm35p heterodimer (UPS1, MDM35)
6. Cytidine triphosphate + Hydrogen Ion + PA(10:0/14:1(11Z)) => CDP-DG(10:0/14:1(11Z)) + Pyrophosphate; catalyst: Phosphatidate cytidylyltransferase (CDS1, TAM41); EC 2.7.7.41
7. CDP-DG(10:0/14:1(11Z)) + Glycerol 3-phosphate => Cytidine monophosphate + PGP(16:0/16:0) + Hydrogen Ion; catalyst: CDP-diacylglycerol--glycerol-3-phosphate 3-phosphatidyltransferase (PGS1); EC 2.7.8.5
8. Water + PGP(16:0/16:0) => PG(16:0/16:0) + Phosphate; catalyst: Phosphatidylglycerophosphatase GEP4, mitochondrial (GEP4); EC 3.1.3.27
9. PG(16:0/16:0) + CDP-DG(16:0/16:0) => Cytidine monophosphate + Hydrogen Ion + CL(10:0/14:1(11Z)/22:1(11Z)/24:1(9Z)); catalyst: Cardiolipin synthase (CMP-forming) (CRD1); EC 2.7.8.41
10. CL(10:0/14:1(11Z)/22:1(11Z)/24:1(9Z)) => CL(10:0/14:1(11Z)/22:1(11Z)/24:1(9Z)) (the change is not specified)
11. CL(10:0/14:1(11Z)/22:1(11Z)/24:1(9Z)) => 1-MLCL(0:0/16:0/16:0/16:0); catalyst: lipase Cldp1 (CENPK1137D_3078)
12. 1-MLCL(0:0/16:0/16:0/16:0) => 2-MLCL(16:0/16:0/16:0/0:0)
13. 2-MLCL(16:0/16:0/16:0/0:0) => 2-MLCL(16:0/16:0/16:0/0:0) (the change is not specified)
14. 2-MLCL(16:0/16:0/16:0/0:0) => CL(10:0/14:1(11Z)/22:1(11Z)/24:1(9Z)); catalyst: transacylase Taz1p (CENPK1137D_1833)

Proteins:
Glycerol-3-phosphate O-acyltransferase 2 (GPT2, P36148); Glycerol-3-phosphate O-acyltransferase 1 (SCT1, P32784); acyl-CoA:lyso-phospholipid acyltransferase (ALE1, Q08548); Probable 1-acyl-sn-glycerol-3-phosphate acyltransferase (SLC1, P33333); Lipase 4 (TGL4, P36165); Lysophosphatidic acid:oleoyl-CoA acyltransferase 1 (LOA1, Q06508); Lipase 5 (TGL5, Q12043); CDP-diacylglycerol--glycerol-3-phosphate 3-phosphatidyltransferase (PGS1, P25578); Phosphatidate cytidylyltransferase, mitochondrial (TAM41, P53230); Phosphatidylglycerophosphatase GEP4, mitochondrial (GEP4, P38812); Protein UPS1, mitochondrial (UPS1, Q05776); Mitochondrial distribution and morphology protein 34 (MDM34, P53083); Phosphatidate cytidylyltransferase (CDS1, P38221); Mitochondrial distribution and morphology protein 35 (MDM35, O60200); Maintenance of mitochondrial morphology protein 1 (MMM1, P41800); Mitochondrial distribution and morphology protein 10 (MDM10, P18409); Mitochondrial distribution and morphology protein 12 (MDM12, Q92328); Cardiolipin synthase (CMP-forming) (CRD1, Q07560); lipase Cldp1 (CENPK1137D_3078, N1P9W4); transacylase Taz1p (CENPK1137D_1833, N1NWI7)

Metabolites:
(2E)-Hexadecenoyl-CoA; 1-MLCL(0:0/16:0/16:0/16:0); 1-palmitoylglycerol 3-phosphate; 2-MLCL(16:0/16:0/16:0/0:0); CDP-DG(10:0/14:1(11Z)); CDP-DG(16:0/16:0); CL(10:0/14:1(11Z)/22:1(11Z)/24:1(9Z)); Coenzyme A; Cytidine monophosphate; Cytidine triphosphate; Glycerol 3-phosphate; Glycerone phosphate; Hydrogen Ion; NADP; NADPH; PA(10:0/14:1(11Z)); PG(16:0/16:0); PGP(16:0/16:0); Palmityl-CoA; Phosphate; Pyrophosphate; Water

References:
PMID 8196651, PMID 7961476, PMID 15210723, PMID 7476212, PMID 8789261, PMID 9169874, PMID 11544256, PMID 8196765, PMID 24374639, PMID 7608137, PMID 1332308, PMID 8972579, PMID 8203164